Pathway: Cationic antimicrobial peptide (CAMP) resistance - Alteromonas macleodii Balearic Sea AD45
KEGG pathway amb01503
Organism: Alteromonas macleodii Balearic Sea AD45 (Prokaryotes > Bacteria > other Gammaproteobacteria > Alteromonas)
The steps and any description are KEGG's general ones. This genome's genes are matched to them by orthology.
Class: Human Diseases > Drug resistance: antimicrobial

[Interactions and regulation (reference wiring, genes placed by orthology)]
  C18G peptide activates AMBAS45_06735 [phoQ].
  AMBAS45_06735 [phoQ] activates AMBAS45_06740 [phoP].
  AMBAS45_05340 [sapA] binds AMBAS45_05335 [sapB].
  AMBAS45_02115 [cpxA] activates AMBAS45_02110 [cpxR].
  AMBAS45_02110 [cpxR] induces expression of AMBAS45_18235 [amiABC] and AMBAS45_03105 [dsbA].
  AMBAS45_05325 [sapD] binds AMBAS45_05335 [sapB].
  AMBAS45_05320 [sapF] binds AMBAS45_05330 [sapC].
  AMBAS45_00665 [acrA] group (AMBAS45_00665 [acrA], AMBAS45_03165 [acrA], AMBAS45_03990 [acrA], AMBAS45_06100 [acrA], AMBAS45_11200 [acrA], AMBAS45_18360 [acrA]) binds AMBAS45_03170 [acrB] group (AMBAS45_03170 [acrB], AMBAS45_03995 [acrB], AMBAS45_06095 [acrB], AMBAS45_11205 [acrB], AMBAS45_18365 [acrB]).
  The complex of AMBAS45_00665 [acrA] group + AMBAS45_03170 [acrB] group binds AMBAS45_02905 [tolC].
  AMBAS45_04760 [lpxA] activates KDO2-lipid A.

[Genes]
  AMBAS45_06735: sensor histidine kinase [K07637; EC 2.7.13.3]
  AMBAS45_06740: response regulator in two-component regulatory system with PhoQ [K07660]
  AMBAS45_01265: sulfatase [K03760; EC 2.7.8.43]
  AMBAS45_05340: putative ABC transporter periplasmic peptide-binding protein [K19226]
  AMBAS45_05335: peptide ABC transporter membrane protein [K19227]
  AMBAS45_05330: peptide ABC transporter membrane protein [K19228]
  AMBAS45_05325: putative peptide ABC transporter ATP-binding protein [K19229]
  AMBAS45_05320: peptide ABC transporter ATP-binding protein [K19230]
  AMBAS45_02115: putative sensor histidine kinase protein [K07640; EC 2.7.13.3]
  AMBAS45_02110: transcriptional regulatory protein CpxR [K07662]
  AMBAS45_18235: N-acetylmuramoyl-L-alanine amidase [K01448; EC 3.5.1.28]
  AMBAS45_03105: thiol:disulfide interchange protein DsbA [K03673; EC 1.8.4.15]
  AMBAS45_02990: peptidyl-prolyl cis-trans isomerase
  AMBAS45_00665: acriflavine resistance protein a [K03585]
  AMBAS45_03165: HlyD family secretion protein [K03585]
  AMBAS45_03990: secretion protein HlyD [K03585]
  AMBAS45_06100: RND family efflux system membrane fusion protein [K03585]
  AMBAS45_11200: HlyD family secretion protein [K03585]
  AMBAS45_18360: RND family efflux transporter MFP subunit [K03585]
  AMBAS45_00670: acriflavine resistance protein
  AMBAS45_03170: RND family efflux transporter [K18138]
  AMBAS45_03995: hydrophobe/amphiphile efflux-1 (HAE1) family transporter [K18138]
  AMBAS45_06095: RND family efflux transporter [K18138]
  AMBAS45_11205: AcrB/AcrD/AcrF family protein [K18138]
  AMBAS45_18365: AcrB/AcrD/AcrF family protein [K18138]
  AMBAS45_02905: outer membrane channel protein [K12340]
  AMBAS45_04760: UDP-N-acetylglucosamine acyltransferase [K00677; EC 2.3.1.129]
